KBase model GCF_001314305.1: Fructose and mannose metabolism
Organism: Stenotrophomonas acidaminiphila
3 reactions and 3 genes.
The model file names no subsystems; reactions are grouped by the subsystem or pathway that their identifiers have in BiGG, VMH, KEGG or MetaCyc, so a group may be only a fragment of its pathway.

1. D-Mannose 6-phosphate 1,6-phosphomutase (rxn01329_c0), EC 5.4.2.8
   D-mannose-6-phosphate <-> D-Mannose1-phosphate  (cytosol)
   Genes: AOT14_RS03105 and AOT14_RS02725

2. GDP:D-mannose-1-phosphate guanylyltransferase (rxn00640_c0), EC 2.7.7.22
   GDP + D-Mannose1-phosphate <-> Phosphate + GDP-mannose  (cytosol)
   Genes: AOT14_RS03100

3. D-Fructose 1-phosphate D-glyceraldehyde-3-phosphate-lyase (rxn01870_c0), EC 4.1.2.13
   Glycerone-phosphate + D-Glyceraldehyde -> D-fructose-1-phosphate  (cytosol)

Genes: AOT14_RS03100, AOT14_RS03105, AOT14_RS02725